A KEGG organism pathway
Organism: Streptococcus intermedius C270 (Prokaryotes > Bacteria > Bacilli > Streptococcus)
Projected from a reference pathway through KEGG orthologs, so not all of it need apply to this organism.

Genes:
- mvk (SII_0225): mevalonate kinase [K00869; EC 2.7.1.36]
- sodA (SII_1178): manganese-dependent superoxide dismutase [K04564; EC 1.15.1.1]

This pathway is Peroxisome - Streptococcus intermedius C270.
KEGG pathway siu04146
Class: Cellular Processes > Transport and catabolism

Peroxisomes are essential organelles that play a key role in redox signalling and lipid homeostasis. They contribute to many crucial metabolic processes such as fatty acid oxidation, biosynthesis of ether lipids and free radical detoxification. The biogenesis of peroxisomes starts with the early peroxins PEX3, PEX16 and PEX19 and proceeds via several steps. The import of membrane proteins into peroxisomes needs PEX19 for recognition, targeting and insertion via docking at PEX3. Matrix proteins in the cytosol are recognized by peroxisomal targeting signals (PTS) and transported to the docking complex at the peroxisomal membrane. Peroxisomes' deficiencies lead to severe and often fatal inherited peroxisomal disorders (PD). PDs are usually classified in two groups. The first group is disorders of peroxisome biogenesis which include Zellweger syndrome, and the second group is single peroxisomal enzyme deficiencies.
